Biosynthesis of nucleotide sugars - Francisella tularensis subsp. holarctica LVS
KEGG pathway ftl01250
Organism: Francisella tularensis subsp. holarctica LVS (Prokaryotes > Bacteria > other Gammaproteobacteria > Francisella)
Genes are placed on KEGG's reference pathway by orthology. The organism may not use every step.
Class: Pathway map

## UDP-MurNAc biosynthesis, Fru-6P => UDP-MurNAc (module M00995, complete in this genome)
Step 1: D-Fructose 6-phosphate => D-Glucosamine 6-phosphate. L-Glutamine + D-Fructose 6-phosphate <=> L-Glutamate + D-Glucosamine 6-phosphate (R00768, EC 2.6.1.16). Catalysed by glutamine---fructose-6-phosphate transaminase (isomerizing): FTL_0454, FTL_0864.
Step 2: D-Glucosamine 6-phosphate => alpha-D-Glucosamine 1-phosphate. alpha-D-Glucosamine 1-phosphate <=> D-Glucosamine 6-phosphate (R02060, EC 5.4.2.10). Catalysed by phosphoglucosamine mutase: FTL_1781.
Step 3: alpha-D-Glucosamine 1-phosphate => N-Acetyl-alpha-D-glucosamine 1-phosphate. Acetyl-CoA + alpha-D-Glucosamine 1-phosphate <=> CoA + N-Acetyl-alpha-D-glucosamine 1-phosphate (R05332, EC 2.3.1.157). Catalysed by bifunctional UDP-N-acetylglucosamine pyrophosphorylase / glucosamine-1-phosphate N-acetyltransferase: FTL_0453.
Step 4: N-Acetyl-alpha-D-glucosamine 1-phosphate => UDP-N-acetyl-alpha-D-glucosamine. UTP + N-Acetyl-alpha-D-glucosamine 1-phosphate <=> Diphosphate + UDP-N-acetyl-alpha-D-glucosamine (R00416, EC 2.7.7.23). Catalysed by bifunctional UDP-N-acetylglucosamine pyrophosphorylase / glucosamine-1-phosphate N-acetyltransferase: FTL_0453.
Step 5: UDP-N-acetyl-alpha-D-glucosamine => UDP-N-acetyl-3-(1-carboxyvinyl)-D-glucosamine. Phosphoenolpyruvate + UDP-N-acetyl-alpha-D-glucosamine <=> UDP-N-acetyl-3-(1-carboxyvinyl)-D-glucosamine + Orthophosphate (R00660, EC 2.5.1.7). Catalysed by UDP-N-acetylglucosamine 1-carboxyvinyltransferase: FTL_0413.
Step 6: UDP-N-acetyl-3-(1-carboxyvinyl)-D-glucosamine => UDP-N-acetylmuramate. UDP-N-acetylmuramate + NAD+ <=> UDP-N-acetyl-3-(1-carboxyvinyl)-D-glucosamine + NADH + H+ (R03191, EC 1.3.1.98). Catalysed by UDP-N-acetylmuramate dehydrogenase: FTL_0412. Alternatively: UDP-N-acetylmuramate + NADP+ <=> UDP-N-acetyl-3-(1-carboxyvinyl)-D-glucosamine + NADPH + H+ (R03192, EC 1.3.1.98). Catalysed by UDP-N-acetylmuramate dehydrogenase: FTL_0412.

## CMP-KDO biosynthesis, ribulose-5P => CMP-KDO (module M00063, complete in this genome)
Step 1: D-Ribulose 5-phosphate => D-Arabinose 5-phosphate. D-Arabinose 5-phosphate <=> D-Ribulose 5-phosphate (R01530, EC 5.3.1.13). Catalysed by arabinose-5-phosphate isomerase: FTL_1433.
Step 2: D-Arabinose 5-phosphate => 3-Deoxy-D-manno-octulosonate 8-phosphate. 3-Deoxy-D-manno-octulosonate 8-phosphate + Orthophosphate <=> Phosphoenolpyruvate + D-Arabinose 5-phosphate + H2O (R03254, EC 2.5.1.55). Catalysed by 2-dehydro-3-deoxyphosphooctonate aldolase (KDO 8-P synthase): FTL_1535.
Step 3: 3-Deoxy-D-manno-octulosonate 8-phosphate => 3-Deoxy-D-manno-octulosonate. 3-Deoxy-D-manno-octulosonate 8-phosphate + H2O <=> 3-Deoxy-D-manno-octulosonate + Orthophosphate (R03350, EC 3.1.3.45). Catalysed by 3-deoxy-D-manno-octulosonate 8-phosphate phosphatase (KDO 8-P phosphatase): FTL_1062.
Step 4: 3-Deoxy-D-manno-octulosonate => CMP-3-deoxy-D-manno-octulosonate. CTP + 3-Deoxy-D-manno-octulosonate <=> Diphosphate + CMP-3-deoxy-D-manno-octulosonate (R03351, EC 2.7.7.38). Catalysed by 3-deoxy-manno-octulosonate cytidylyltransferase (CMP-KDO synthetase): FTL_1399.

## UDP-GalNAcA biosynthesis, UDP-GlcNAc => UDP-GalNAcA (module M01036, complete in this genome)
Step 1: UDP-N-acetyl-alpha-D-glucosamine => UDP-N-acetyl-2-amino-2-deoxy-D-glucuronate. UDP-N-acetyl-alpha-D-glucosamine + 2 NAD+ + H2O <=> UDP-N-acetyl-2-amino-2-deoxy-D-glucuronate + 2 NADH + 2 H+ (R00421, EC 1.1.1.136). Catalysed by UDP-N-acetyl-D-glucosamine/UDP-N-acetyl-D-galactosamine dehydrogenase: FTL_0596.
Step 2: UDP-N-acetyl-2-amino-2-deoxy-D-glucuronate <=> UDP-N-acetyl-D-galactosaminuronic acid (R08706, EC 5.1.3.45). Catalysed by UDP-N-acetylglucosamine/UDP-N-acetyl-alpha-D-glucosaminouronate 4-epimerase: FTL_0597.
Step 3: From the substrate of step 1: UDP-N-acetyl-alpha-D-glucosamine <=> UDP-N-acetyl-D-galactosamine (R00418, EC 5.1.3.7). Catalysed by UDP-N-acetylglucosamine/UDP-N-acetyl-alpha-D-glucosaminouronate 4-epimerase: FTL_0597.
Step 4: UDP-N-acetyl-D-galactosamine => UDP-N-acetyl-D-galactosaminuronic acid. UDP-N-acetyl-D-galactosamine + 2 NAD+ + H2O <=> UDP-N-acetyl-D-galactosaminuronic acid + 2 NADH + 2 H+ (R06894, EC 1.1.1.-). Catalysed by UDP-N-acetyl-D-glucosamine/UDP-N-acetyl-D-galactosamine dehydrogenase: FTL_0596.

## UDP-Glc biosynthesis, Glc => UDP-Glc (module M00549, complete in this genome)
Step 1: alpha-D-Glucose => alpha-D-Glucose 6-phosphate. ATP + alpha-D-Glucose <=> ADP + alpha-D-Glucose 6-phosphate (R01786, EC 2.7.1.2). Catalysed by glucokinase: FTL_0404; glucokinase: FTL_1277.
Step 2: alpha-D-Glucose 6-phosphate => D-Glucose 1-phosphate. D-Glucose 1-phosphate <=> alpha-D-Glucose 6-phosphate (R00959, EC 5.4.2.2). Catalysed by phosphoglucomutase: FTL_0484.
Step 3: D-Glucose 1-phosphate => UDP-glucose. UTP + D-Glucose 1-phosphate <=> Diphosphate + UDP-glucose (R00289, EC 2.7.7.9). Catalysed by UTP--glucose-1-phosphate uridylyltransferase: FTL_1357.

## GDP-Man biosynthesis, Fru-6P => GDP-Man (module M01000, complete in this genome)
Step 1: D-Fructose 6-phosphate <=> D-Mannose 6-phosphate. D-Mannose 6-phosphate <=> D-Fructose 6-phosphate (R00772, EC 5.3.1.8). Catalysed by mannose-6-phosphate isomerase: FTL_0383.
Step 2: D-Mannose 6-phosphate <=> D-Mannose 1-phosphate (R01818, EC 5.4.2.8). Catalysed by phosphomannomutase: FTL_0609.
Step 3: D-Mannose 1-phosphate => GDP-mannose. GTP + D-Mannose 1-phosphate <=> Diphosphate + GDP-mannose (R00885, EC 2.7.7.13). Catalysed by mannose-1-phosphate guanylyltransferase: FTL_0608.

## UDP-Gal biosynthesis, Gal => UDP-Gal (module M00554, complete in this genome)
Step 1: alpha-D-Galactose => alpha-D-Galactose 1-phosphate. ATP + alpha-D-Galactose <=> ADP + alpha-D-Galactose 1-phosphate (R01092, EC 2.7.1.6). Catalysed by galactokinase: FTL_1397.
Step 2: alpha-D-Galactose 1-phosphate => UDP-alpha-D-galactose. UDP-glucose + alpha-D-Galactose 1-phosphate <=> D-Glucose 1-phosphate + UDP-alpha-D-galactose (R00955, EC 2.7.7.12). Catalysed by UDPglucose--hexose-1-phosphate uridylyltransferase: FTL_1396.

## dTDP-L-Rha biosynthesis, Glc-1P => dTDP-L-Rha (module M00793, partly present)
Step 1: D-Glucose 1-phosphate => dTDP-glucose. dTTP + D-Glucose 1-phosphate <=> Diphosphate + dTDP-glucose (R02328, EC 2.7.7.24). Catalysed by glucose-1-phosphate thymidylyltransferase: FTL_0605.
Step 2: dTDP-glucose => dTDP-4-oxo-6-deoxy-D-glucose. dTDP-glucose <=> dTDP-4-oxo-6-deoxy-D-glucose + H2O (R06513, EC 4.2.1.46). Catalysed by dTDP-glucose 4,6-dehydratase: FTL_0606.
Step 3: dTDP-4-oxo-6-deoxy-D-glucose => dTDP-4-dehydro-beta-L-rhamnose. Reaction R06514. No gene is listed for this step.
Step 4: dTDP-4-dehydro-beta-L-rhamnose => dTDP-L-rhamnose. Reaction R02777. No gene is listed for this step.

## Further reactions
UDP-N-acetyl-alpha-D-glucosamine => UDP-2-acetamido-4-dehydro-2,6-dideoxyglucose. UDP-N-acetyl-alpha-D-glucosamine <=> UDP-2-acetamido-4-dehydro-2,6-dideoxyglucose + H2O (R10266, EC 4.2.1.135). Catalysed by UDP-N-acetylglucosamine 4,6-dehydratase: FTL_0592.
Sedoheptulose 7-phosphate <=> D-glycero-beta-D-manno-Heptose 7-phosphate (R05645, EC 5.3.1.28). Catalysed by D-sedoheptulose 7-phosphate isomerase: FTL_0068.
Sedoheptulose 7-phosphate <=> D-glycero-alpha-D-manno-Heptose 7-phosphate (R09769, EC 5.3.1.28). Catalysed by D-sedoheptulose 7-phosphate isomerase: FTL_0068.
UDP-glucose <=> UDP-alpha-D-galactose (R00291, EC 5.1.3.2). Catalysed by UDP-glucose 4-epimerase: FTL_1430.
D-Glucose 1-phosphate => ADP-glucose. ATP + D-Glucose 1-phosphate <=> Diphosphate + ADP-glucose (R00948, EC 2.7.7.27). Catalysed by glucose-1-phosphate adenylyltransferase: FTL_0485.
alpha-D-Glucose 6-phosphate <=> D-Fructose 6-phosphate (R13199, EC 5.3.1.9). Catalysed by glucose-6-phosphate isomerase: FTL_1476.
D-Fructose => D-Fructose 6-phosphate. ATP + D-Fructose <=> ADP + D-Fructose 6-phosphate (R00760, EC 2.7.1.4). Catalysed by fructokinase: FTL_1492.

## Modules complete in this genome
CMP-KDO biosynthesis, ribulose-5P => CMP-KDO (M00063)
UDP-Glc biosynthesis, Glc => UDP-Glc (M00549)
UDP-Gal biosynthesis, Gal => UDP-Gal (M00554)
UDP-GlcNAc biosynthesis, prokaryotes, Fru-6P => UDP-GlcNAc (M00909)
UDP-MurNAc biosynthesis, Fru-6P => UDP-MurNAc (M00995)
UDP-GalNAcA biosynthesis, UDP-GlcNAc => UDP-GalNAcA (M01036)
GDP-Man biosynthesis, Fru-6P => GDP-Man (M01000)
